Tetrahydrobiopterin metabolism in Streptococcus pneumoniae GA60080
Subsystem of AGORA2 Streptococcus pneumoniae GA60080, a genome-scale metabolic model of Streptococcus pneumoniae GA60080, version 2.01. It holds 3 reactions and 2 genes.

1. 6, 7-Dihydropteridine Reductase (DHPR), EC 1.5.1.34
   6,7-dihydrobiopterin + H+ + NADH → NAD+ + 5,6,7,8-tetrahydrobiopterin  (cytosol)
   Genes: CN46_RS06155

2. GTP Cyclohydrolase I (GTPCI), EC 3.5.4.16
   GTP + H2O → 7,8-dihydroneopterin 3-triphosphate(4-) + Formate + H+  (cytosol)
   Genes: CN46_RS04635

3. NADPH:6, 7-Dihydropteridine Oxidoreductase Ec:1.5.1.34 (r0398)
   6,7-dihydrobiopterin + H+ + NADPH → NADP+ + 5,6,7,8-tetrahydrobiopterin  (cytosol)
   Genes: CN46_RS06155

Genes: CN46_RS06155, CN46_RS04635